# Sulfur cycle - Mycobacterium liflandii
KEGG pathway mli01320
Organism: Mycobacterium liflandii (Prokaryotes > Bacteria > Actinomycetota > Mycobacterium)
Genes are placed on KEGG's reference pathway by orthology. The organism may not use every step.
Class: Pathway map

Sulfur is one of the six most common chemical elements CHNOPS that constitute living organisms. This map shows a biogeochemical cycle of sulfur compounds and how different microorganisms are responsible for chemical transformations under different environments including atmospheric, hydrospheric and lithospheric environments. Details of chemical reactions and responsible enzymes are shown in map00920 for Sulfur metabolism. Here chemical transformations are represented by KEGG modules, including sulfur reduction from elemental sulfur to hydrogen sulfide by sulfur-reducing bacteria and archaea, sulfide oxidation from hydrogen sulfide to elemental sulfur by sulfur-oxidizing phototrophs, sulfur oxidataion from thiosulfate to sulfate by sulfur-oxidizing chemotrophs, dissimilatory sulfate reduction by sulfate-reducing bacteria and archaea, and assimilatory sulfate reduction by both prokaryotes and eukaryotes excluding animals.

## Assimilatory sulfate reduction, sulfate => H2S (module M00176, complete in this genome)
1. Sulfate => Adenylyl sulfate. ATP + Sulfate <=> Diphosphate + Adenylyl sulfate (R00529, EC 2.7.7.4). Catalysed by bifunctional enzyme CysN/CysC: cysN (MULP_04299); sulfate adenylyltransferase subunit 2: cysD (MULP_04300); sulfate adenylyltransferase: sat (MULP_04439).
2. Adenylyl sulfate => 3'-Phosphoadenylyl sulfate. ATP + Adenylyl sulfate <=> ADP + 3'-Phosphoadenylyl sulfate (R00509, EC 2.7.1.25). Catalysed by bifunctional enzyme CysN/CysC: cysN.
3. 3'-Phosphoadenylyl sulfate => Sulfite. Thioredoxin + 3'-Phosphoadenylyl sulfate <=> Thioredoxin disulfide + Sulfite + Adenosine 3',5'-bisphosphate (R02021, EC 1.8.4.8). Catalysed by phosphoadenosine phosphosulfate reductase: cysH_1 (MULP_03683), cysH (MULP_03961).
4. Sulfite => Hydrogen sulfide. Hydrogen sulfide + 3 NADP+ + 3 H2O <=> Sulfite + 3 NADPH + 3 H+ (R00858, EC 1.8.1.2). Catalysed by sulfite reductase (NADPH) flavoprotein alpha-component: fdhF (MULP_03887). Alternatively: Hydrogen sulfide + 6 Oxidized ferredoxin + 3 H2O <=> Sulfite + 6 Reduced ferredoxin + 6 H+ (R00859, EC 1.8.7.1). Catalysed by sulfite reductase (ferredoxin): nirA (MULP_03682), nirA_1 (MULP_03960).

## Further reactions
  Hydrogen sulfide => L-Cysteine. O-Acetyl-L-serine + Hydrogen sulfide <=> L-Cysteine + Acetate (R00897, EC 2.5.1.47). Catalysed by cysteine synthase: cysK1 (MULP_03895), cysK (MULP_05449).

## Modules complete in this genome
  Cysteine biosynthesis, serine => cysteine (M00021)
  Assimilatory sulfate reduction, sulfate => H2S (M00176)
